One subsystem of Path2Models BMID000000140941, a genome-scale metabolic model of Clostridium tetani (strain Massachusetts / E88): 26 reactions and 51 genes.
The model assigns no subsystems; reactions are grouped by the KEGG pathway of their KEGG reaction, so a group may be only a fragment of its pathway. Arrows are two-way because the pipeline did not curate directions.

1. Acetyl-CoA:acetyl-CoA C-acetyltransferase, EC 2.3.1.16, 2.3.1.9
   CoA + acetoacetyl-CoA(4-) ⇌ 2 acetyl-CoA(4-)  (intracellular)
   Genes: CTC_RS01550 [CTC00312]
   KEGG R00238

2. pyruvate:ferredoxin 2-oxidoreductase (CoA-acetylating), EC 1.2.7.-, 1.2.7.1
   H(+) + CO(2) + reduced ferredoxin + acetyl-CoA(4-) ⇌ CoA + oxidized ferredoxin + pyruvate  (intracellular)
   Genes: CTC_RS12970 [CTC02525] or porA [CTC02526] or CTC_RS12980 [CTC02527] or CTC_RS12985 [CTC02528] or nifJ [CTC01159] or nifJ [CTC01741] or CTC_RS04715 [CTC00936] or cutC [CTC01449] or lpdA [CTC02047] or MetaCyc_GJAM_2332_MONOMER or MetaCyc_GJAM_2333_MONOMER or MetaCyc_GJAM_2334_MONOMER or MetaCyc_GJAM_2335_MONOMER
   KEGG R01196

3. carbon-monoxide,water:ferredoxin oxidoreductase, EC 1.2.7.4
   CO(2) + reduced ferredoxin ⇌ oxidized ferredoxin + H2O + carbon monoxide(1+)  (intracellular)
   Genes: cooS [CTC01156]
   KEGG R07157

4. 2-oxoglutarate:ferredoxin oxidoreductase (decarboxylating), EC 1.2.7.3
   2 H(+) + CO(2) + 2 reduced ferredoxin + succinyl-CoA(5-) ⇌ CoA + 2 oxidized ferredoxin + 2-oxoglutarate  (intracellular)
   Genes: lpdA [CTC02047]
   KEGG R01197

5. Pyruvate:carbon-dioxide ligase (ADP-forming), EC 6.4.1.1
   pyruvate + ATP + bicarbonate ⇌ H(+) + oxaloacetate + ADP + phosphate  (intracellular)
   Genes: CTC_RS11435 [CTC02224] or MetaCyc_GJAM_2039_MONOMER
   KEGG R00344

6. acetyl-CoA:oxaloacetate C-acetyltransferase [(pro-S)-carboxymethyl-forming, ADP-phosphorylating], EC 2.3.3.8, 4.1.3.6
   CoA + citrate + ATP ⇌ acetyl-CoA(4-) + oxaloacetate + ADP + phosphate  (intracellular)
   Genes: citF [CTC02466] or CTC_RS12685 [CTC02467] or citF [CTC02559] or CTC_RS13140 [CTC02560]
   KEGG R00352

7. acetyl-CoA:phosphate acetyltransferase, EC 2.3.1.8
   CoA + acetyl phosphate(2-) ⇌ acetyl-CoA(4-) + phosphate  (intracellular)
   Genes: pta [CTC01239] or CTC_RS07460 [CTC01440] or MetaCyc_GJAM_1136_MONOMER
   KEGG R00230

8. Acetyl-CoA:carbon-dioxide ligase (ADP-forming), EC 6.4.1.2
   H(+) + malonyl-CoA(5-) + ADP + phosphate ⇌ acetyl-CoA(4-) + ATP + bicarbonate  (intracellular)
   Genes: accB [CTC00132] or CTC_RS00530 [CTC00134] or CTC_RS00535 [CTC00135]
   KEGG R00742

9. (3S)-citryl-CoA oxaloacetate-lyase (acetyl-CoA-forming), EC 4.1.3.34
   acetyl-CoA(4-) + oxaloacetate ⇌ (3S)-citryl-CoA(6-)  (intracellular)
   Genes: MetaCyc_GJAM_2279_MONOMER
   KEGG R00354

10. Acetate:CoA ligase (AMP-forming), EC 6.2.1.1
   diphosphate(3-) + AMP + acetyl-CoA(4-) ⇌ CoA + acetate + ATP  (intracellular)
   KEGG R00235

11. ATP:acetate phosphotransferase, EC 2.7.2.1, 2.7.2.15
   acetyl phosphate(2-) + ADP ⇌ acetate + ATP  (intracellular)
   Genes: CTC_RS06335 [CTC01240] or MetaCyc_GJAM_1137_MONOMER
   KEGG R00315

12. (S)-malate:NAD+ oxidoreductase, EC 1.1.1.299, 1.1.1.37, 1.1.1.38
   H(+) + NADH(2-) + oxaloacetate ⇌ NAD(+) + (S)-malate  (intracellular)
   Genes: MetaCyc_GJAM_1834_MONOMER
   KEGG R00342

13. (S)-malate hydro-lyase (fumarate-forming), EC 4.2.1.2
   H2O + fumarate(2-) ⇌ (S)-malate  (intracellular)
   Genes: CTC_RS13150 [CTC02561] or CTC_RS13155 [CTC02562] or MetaCyc_GJAM_2367_MONOMER or MetaCyc_GJAM_2368_MONOMER
   KEGG R01082

14. (S)-3-Hydroxybutanoyl-CoA:NAD+ oxidoreductase, EC 1.1.1.157, 1.1.1.211, 1.1.1.35
   H(+) + NADH(2-) + acetoacetyl-CoA(4-) ⇌ (S)-3-hydroxybutanoyl-CoA(4-) + NAD(+)  (intracellular)
   Genes: CTC_RS12450 [CTC02423]
   KEGG R01975

15. (S)-3-Hydroxybutanoyl-CoA hydro-lyase, EC 4.2.1.-, 4.2.1.116, 4.2.1.17, 4.2.1.55
   H2O + crotonoyl-CoA(4-) ⇌ (S)-3-hydroxybutanoyl-CoA(4-)  (intracellular)
   Genes: CTC_RS02425 [CTC00479] or CTC_RS12470 [CTC02427] or MetaCyc_GJAM_2239_MONOMER
   KEGG R03026

16. 5-methyltetrahydrofolate:NAD+ oxidoreductase, EC 1.5.1.20
   H(+) + NADH(2-) + (6R)-5,10-methylenetetrahydrofolate ⇌ 5-methyltetrahydrofolate(2-) + NAD(+)  (intracellular)
   Genes: MetaCyc_GJAM_1660_MONOMER
   KEGG R07168

17. ATP:pyruvate,phosphate phosphotransferase, EC 2.7.9.1
   pyruvate + ATP + phosphate ⇌ H(+) + diphosphate(3-) + AMP + phosphoenolpyruvate  (intracellular)
   Genes: ppdK [CTC02014] or MetaCyc_GJAM_1848_MONOMER
   KEGG R00206

18. ATP:pyruvate,water phosphotransferase, EC 2.7.9.2
   H2O + pyruvate + ATP ⇌ 2 H(+) + AMP + phosphoenolpyruvate + phosphate  (intracellular)
   Genes: pyk [CTC02489] or MetaCyc_GJAM_1848_MONOMER
   KEGG R00199

19. Succinate:(acceptor) oxidoreductase, EC 1.3.5.1, 1.3.99.1
   H(+) + succinate(2-) + FAD ⇌ H(+) + FADH2 + fumarate(2-)  (intracellular)
   Genes: CTC_RS04040 [CTC00811] or CTC_RS07740 [CTC01488] or CTC_RS07890 [CTC01522] or CTC_RS09500 [CTC01847]
   KEGG R00408

20. 5,10-methylenetetrahydrofolate:NADP+ oxidoreductase, EC 1.5.1.5
   (6R)-5,10-methylenetetrahydrofolate + NADP(+) ⇌ (6R)-5,10-methenyltetrahydrofolate + NADPH  (intracellular)
   Genes: CTC_RS08215 [CTC01579] or MetaCyc_GJAM_1456_MONOMER
   KEGG R01220

21. 5,10-Methenyltetrahydrofolate 5-hydrolase (decyclizing), EC 3.5.4.9, 6.3.4.3
   H2O + (6R)-5,10-methenyltetrahydrofolate ⇌ H(+) + 10-formyltetrahydrofolate(2-)  (intracellular)
   Genes: CTC_RS08215 [CTC01579] or MetaCyc_GJAM_1456_MONOMER
   KEGG R01655

22. Formate:tetrahydrofolate ligase (ADP-forming), EC 3.5.4.9, 6.3.4.3
   ATP + formate + (6S)-5,6,7,8-tetrahydrofolate ⇌ 10-formyltetrahydrofolate(2-) + ADP + phosphate  (intracellular)
   Genes: CTC_RS11835 [CTC02304] or purH [CTC01962] or purN [CTC01963] or MetaCyc_GJAM_2117_MONOMER
   KEGG R00943

23. citrate hydro-lyase (cis-aconitate-forming), EC 4.2.1.3, 4.2.1.4
   H2O + cis-aconitate(3-) ⇌ citrate  (intracellular)
   KEGG R01325

24. Vinylacetyl-CoA delta3-delta2-isomerase, EC 5.3.3.3
   crotonoyl-CoA(4-) ⇌ vinylacetyl-CoA(4-)  (intracellular)
   KEGG R03031

25. 4-hydroxybutanoyl-CoA hydro-lyase, EC 4.2.1.120
   H2O + vinylacetyl-CoA(4-) ⇌ 4-hydroxybutyryl-CoA(4-)  (intracellular)
   KEGG R05337

26. formate:NADP+ oxidoreductase, EC 1.2.1.2, 1.2.1.43
   formate + NADP(+) ⇌ CO(2) + NADPH  (intracellular)
   KEGG R00134

Genes: CTC_RS12970, porA, CTC_RS12980, CTC_RS12985, nifJ, CTC_RS04715, cutC, lpdA, MetaCyc_GJAM_2332_MONOMER, MetaCyc_GJAM_2333_MONOMER, MetaCyc_GJAM_2334_MONOMER, MetaCyc_GJAM_2335_MONOMER, CTC_RS13150, CTC_RS13155, MetaCyc_GJAM_2367_MONOMER, MetaCyc_GJAM_2368_MONOMER, CTC_RS11435, MetaCyc_GJAM_2039_MONOMER, CTC_RS01550, pta, CTC_RS07460, MetaCyc_GJAM_1136_MONOMER, CTC_RS06335, MetaCyc_GJAM_1137_MONOMER, ppdK, MetaCyc_GJAM_1848_MONOMER, accB, CTC_RS00530, CTC_RS00535, CTC_RS04040, CTC_RS07740, CTC_RS07890, CTC_RS09500, CTC_RS08215, MetaCyc_GJAM_1456_MONOMER, CTC_RS11835, purH, purN, MetaCyc_GJAM_2117_MONOMER, cooS, CTC_RS02425, CTC_RS12470, MetaCyc_GJAM_2239_MONOMER, CTC_RS12450, pyk, citF, CTC_RS12685, CTC_RS13140, MetaCyc_GJAM_1834_MONOMER, MetaCyc_GJAM_2279_MONOMER, MetaCyc_GJAM_1660_MONOMER

Subsystem: Carbon fixation pathways in prokaryotes